Glycine and Serine Metabolism in Bacteroides thetaiotaomicron
Subsystem of Btheta (Unsaif/metabolic_modelling_advancements), a genome-scale metabolic model of Bacteroides thetaiotaomicron. It holds 9 reactions and 10 genes.
The model file names no subsystems; reactions are grouped by the subsystem or pathway that their identifiers have in BiGG, VMH, KEGG or MetaCyc, so a group may be only a fragment of its pathway.

1. D-serine dehydrogenase
   Nicotinamide adenine dinucleotide phosphate + D-Serine <-> 2-Aminomalonate semialdehyde + H+ + Nicotinamide adenine dinucleotide phosphate - reduced  (cytosol)
   Genes: NP_809322.1

2. L-serine dehydrogenase, EC 1.1.1.276
   Nicotinamide adenine dinucleotide phosphate + L-Serine <-> 2-Aminomalonate semialdehyde + H+ + Nicotinamide adenine dinucleotide phosphate - reduced  (cytosol)
   Genes: NP_809322.1

3. Glycerate kinase, EC 2.7.1.31
   ATP + (R)-Glycerate -> D-Glycerate 2-phosphate + ADP + H+  (cytosol)
   Genes: NP_810350.1

4. Phosphoglycerate dehydrogenase, EC 1.1.1.95
   3-Phospho-D-glycerate + Nicotinamide adenine dinucleotide -> 3-Phosphohydroxypyruvate + H+ + Nicotinamide adenine dinucleotide - reduced  (cytosol)
   Genes: NP_810065.1

5. Phosphoserine transaminase, EC 2.6.1.52
   3-Phosphohydroxypyruvate + L-Glutamate -> 2-Oxoglutarate + O-Phospho-L-serine  (cytosol)
   Genes: NP_810066.1

6. Phosphoserine phosphatase (L-serine), EC 3.1.3.3
   H2O + O-Phospho-L-serine -> Phosphate + L-Serine  (cytosol)
   Genes: NP_809745.1

7. Glycine hydroxymethyltransferase, reversible, EC 2.1.2.1
   L-Serine + 5,6,7,8-Tetrahydrofolate <-> Glycine + H2O + 5,10-Methylenetetrahydrofolate  (cytosol)
   Genes: NP_809651.1

8. Glycine C-acetyltransferase, EC 2.3.1.37
   Acetyl-CoA + Glycine <-> L-2-Amino-3-oxobutanoate + Coenzyme A  (cytosol)
   Genes: NP_809783.1 or NP_810284.1

9. L-serine deaminase, EC 4.3.1.19
   L-Serine -> Ammonium + Pyruvate  (cytosol)
   Genes: NP_810405.1 or NP_813589.1

Genes: NP_809322.1, NP_809651.1, NP_809783.1, NP_810284.1, NP_810350.1, NP_810065.1, NP_810066.1, NP_809745.1, NP_810405.1, NP_813589.1